S15_minglc_871_04-11-2021 (andreas-wagner-uzh/community-assembly-2022): Transport (part 1 of 3)
Organism: an organism or community that the file does not name
775 reactions.
The model file names no subsystems; reactions are grouped by the subsystem or pathway that their identifiers have in BiGG, VMH, KEGG or MetaCyc, so a group may be only a fragment of its pathway.

- 14glucan [extracellular space] => 14glucan [periplasm]. ijo1366_T_ECOLI_1392_14GLUCANtexi, no gene assigned.
- 14glucan [periplasm] + H2O [cytosol] + ATP [cytosol] => 14glucan [cytosol] + ADP [cytosol] + Phosphate [cytosol] + H+ [cytosol]. ijo1366_T_ECOLI_1393_14GLUCANabcpp, no gene assigned.
- sulfac [extracellular space] <=> sulfac [periplasm]. ijo1366_T_ECOLI_2034_SULFACtex, no gene assigned.
- H2O [cytosol] + ATP [cytosol] + sulfac [periplasm] => ADP [cytosol] + Phosphate [cytosol] + H+ [cytosol] + Sulfoacetate [cytosol]. ijo1366_T_ECOLI_1633_SULFACabcpp, no gene assigned.
- acolipa [periplasm] => acolipa [extracellular space]. ECOLI_1464_ACOLIPAtex_nottransport, no gene assigned.
- D-Malate [extracellular space] <=> D-Malate [periplasm]. ijo1366_T_ECOLI_1935_MALDtex, no gene assigned.
- 2 H+ [periplasm] + D-Malate [periplasm] => 2 H+ [cytosol] + mal-D [cytosol]. ijo1366_T_ECOLI_1367_MALDt2_2pp, no gene assigned.
- Glycerate [extracellular space] <=> Glycerate [periplasm]. ijo1366_T_ECOLI_1818_GLYCAtex, no gene assigned.
- H+ [periplasm] + Glycerate [periplasm] <=> H+ [cytosol] + glyc-R [cytosol]. ijo1366_T_ECOLI_1819_GLYCAt2rpp, no gene assigned.
- H2O [cytosol] + ATP [cytosol] + 4-(Trimethylammonio)but-2-enoate [periplasm] => ADP [cytosol] + Phosphate [cytosol] + H+ [cytosol] + 4-(Trimethylammonio)but-2-enoate [cytosol]. ijo1366_T_ECOLI_1544_CTBTabcpp, no gene assigned.
- H+ [periplasm] + 4-(Trimethylammonio)but-2-enoate [periplasm] <=> H+ [cytosol] + 4-(Trimethylammonio)but-2-enoate [cytosol]. ijo1366_T_ECOLI_1677_CTBTt2rpp, no gene assigned.
- H2O [cytosol] + ATP [cytosol] + 1,2-dioctadec-11-enoyl-sn-glycerol 3-phosphate [cytosol] => ADP [cytosol] + Phosphate [cytosol] + H+ [cytosol] + pa181 [periplasm]. ijo1366_T_ECOLI_1603_PA181abcpp, no gene assigned.
- dAMP [extracellular space] <=> dAMP [periplasm]. ijo1366_T_ECOLI_1693_DAMPtex, no gene assigned.
- 2,5-Diaminopentanoate [extracellular space] <=> 2,5-Diaminopentanoate [periplasm]. ijo1366_T_ECOLI_1997_ORNtex, no gene assigned.
- H2O [cytosol] + ATP [cytosol] + 2,5-Diaminopentanoate [periplasm] => ADP [cytosol] + Phosphate [cytosol] + H+ [cytosol] + orn [cytosol]. ijo1366_T_ECOLI_1596_ORNabcpp, no gene assigned.
- ptrc [periplasm] + orn [cytosol] <=> Putrescine [cytosol] + 2,5-Diaminopentanoate [periplasm]. ijo1366_T_ECOLI_1996_PTRCORNt7pp, no gene assigned.
- arg-L [periplasm] + orn [cytosol] <=> L-Arginine [cytosol] + 2,5-Diaminopentanoate [periplasm]. ijo1366_T_ECOLI_1510_ARGORNt7pp, no gene assigned.
- L-Arginine [cytosol] + H+ [periplasm] => arg-L [periplasm] + H+ [cytosol]. ijo1366_T_ECOLI_1507_ARGt3pp, no gene assigned.
- arg-L [extracellular space] <=> arg-L [periplasm]. ijo1366_T_ECOLI_1508_ARGtex, no gene assigned.
- H2O [cytosol] + ATP [cytosol] + arg-L [periplasm] => ADP [cytosol] + Phosphate [cytosol] + L-Arginine [cytosol] + H+ [cytosol]. ijo1366_T_ECOLI_1509_ARGabcpp, no gene assigned.
- arg-L [periplasm] + agm [cytosol] <=> L-Arginine [cytosol] + agm [periplasm]. ijo1366_T_ECOLI_1476_ARGAGMt7pp, no gene assigned.
- agm [extracellular space] <=> agm [periplasm]. ijo1366_T_ECOLI_1477_AGMtex, no gene assigned.
- Fumarate [extracellular space] <=> Fumarate [periplasm]. ijo1366_T_ECOLI_1763_FUMtex, no gene assigned.
- 2 H+ [periplasm] + Fumarate [periplasm] => 2 H+ [cytosol] + fum [cytosol]. ijo1366_T_ECOLI_1764_FUMt2_2pp, no gene assigned.
- Succinate [cytosol] + Fumarate [periplasm] <=> succ [periplasm] + fum [cytosol]. T_ECOLI_1766_SUCFUMtpp, no gene assigned.
- Succinate [extracellular space] <=> succ [periplasm]. ijo1366_T_ECOLI_2032_SUCCtex, no gene assigned.
- succ [periplasm] + 2 H+ [periplasm] => Succinate [cytosol] + 2 H+ [cytosol]. ijo1366_T_ECOLI_1373_SUCCt2_2pp, no gene assigned.
- Succinate [cytosol] + tartr-L [periplasm] <=> succ [periplasm] + tartr-L [cytosol]. ijo1366_T_ECOLI_2031_TARTRt7pp, no gene assigned.
- succ [periplasm] + 3 H+ [periplasm] => Succinate [cytosol] + 3 H+ [cytosol]. ijo1366_T_ECOLI_1377_SUCCt2_3pp, no gene assigned.
- Succinate [cytosol] + H+ [periplasm] => succ [periplasm] + H+ [cytosol]. ijo1366_T_ECOLI_1879_SUCCt3pp, no gene assigned.
- Succinate [cytosol] + cit [periplasm] => succ [periplasm] + Citrate [cytosol]. ijo1366_T_ECOLI_1658_CITt7pp, no gene assigned.
- H+ [periplasm] + Citrate [cytosol] => H+ [cytosol] + cit [periplasm]. Citrate transport out via proton antiport (periplasm), no gene assigned.
- cit [extracellular space] <=> cit [periplasm]. ijo1366_T_ECOLI_1657_CITtex, no gene assigned.
- 3 H+ [periplasm] + Fumarate [periplasm] => 3 H+ [cytosol] + fum [cytosol]. ijo1366_T_ECOLI_1765_FUMt2_3pp, no gene assigned.
- maltpt [extracellular space] => maltpt [periplasm]. ijo1366_T_ECOLI_1940_MALTPTtexi, no gene assigned.
- H2O [cytosol] + ATP [cytosol] + maltpt [periplasm] => ADP [cytosol] + Phosphate [cytosol] + H+ [cytosol] + Maltopentaose [cytosol]. ijo1366_T_ECOLI_1584_MALTPTabcpp, no gene assigned.
- 2agpe181 [periplasm] => 2-Acyl-sn-glycero-3-phosphoethanolamine (n-C18:1) [cytosol]. ijo1366_T_ECOLI_1410_2AGPE181tipp, no gene assigned.
- 2hdecg3p [periplasm] => 2-hexadecanoyl-sn-glycerol 3-phosphate [cytosol]. ijo1366_T_ECOLI_1426_2AGPA160tipp, no gene assigned.
- Sorbitol [extracellular space] <=> Sorbitol [periplasm]. ijo1366_T_ECOLI_2022_SBTtex, no gene assigned.
- Phosphoenolpyruvate [cytosol] + Sorbitol [periplasm] => Pyruvate [cytosol] + sbt6p [cytosol]. ijo1366_T_ECOLI_2001_SBTptspp, no gene assigned.
- pyr [periplasm] + H+ [periplasm] <=> Pyruvate [cytosol] + H+ [cytosol]. ijo1366_T_ECOLI_1874_PYRt2rpp, no gene assigned.
- Propanal [cytosol] <=> Propanal [periplasm]. ijo1366_T_ECOLI_2009_PPALtpp, no gene assigned.
- ppal [extracellular space] <=> Propanal [periplasm]. ijo1366_T_ECOLI_2010_PPALtex, no gene assigned.
- progly [extracellular space] <=> progly [periplasm]. ijo1366_T_ECOLI_2014_PROGLYtex, no gene assigned.
- H2O [cytosol] + ATP [cytosol] + progly [periplasm] => ADP [cytosol] + Phosphate [cytosol] + H+ [cytosol] + L-Prolinylglycine [cytosol]. ijo1366_T_ECOLI_1628_PROGLYabcpp, no gene assigned.
- H+ [periplasm] + fe3dcit [extracellular space] => H+ [cytosol] + fe3dcit [periplasm]. ijo1366_T_ECOLI_1737_FE3DCITtonex, no gene assigned.
- H2O [cytosol] + ATP [cytosol] + fe3dcit [periplasm] => ADP [cytosol] + Phosphate [cytosol] + H+ [cytosol] + 2 Citrate [cytosol] + fe3 [cytosol]. ijo1366_T_ECOLI_1553_FE3DCITabcpp, no gene assigned.
- urea [extracellular space] <=> urea [periplasm]. ijo1366_T_ECOLI_2064_UREAtex, no gene assigned.
- urea [periplasm] <=> urea [cytosol]. ijo1366_T_ECOLI_2065_UREAtpp, no gene assigned.
- orot [extracellular space] <=> orot [periplasm]. ijo1366_T_ECOLI_1998_OROTtex, no gene assigned.
- 2 H+ [periplasm] + orot [periplasm] => 2 H+ [cytosol] + orot [cytosol]. ijo1366_T_ECOLI_1372_OROTt2_2pp, no gene assigned.
- acmum [extracellular space] => acmum [periplasm]. ijo1366_T_ECOLI_1460_ACMUMtex, no gene assigned.
- Phosphoenolpyruvate [cytosol] + acmum [periplasm] => Pyruvate [cytosol] + N-acetylmuramate 6-phosphate [cytosol]. ijo1366_T_ECOLI_1461_ACMUMptspp, no gene assigned.
- lcts [extracellular space] <=> LACT [periplasm]. ijo1366_T_ECOLI_1929_LCTStex, no gene assigned.
- H+ [periplasm] + LACT [periplasm] <=> H+ [cytosol] + LACT [cytosol]. ijo1366_T_ECOLI_1853_LCTStpp, no gene assigned.
- H+ [periplasm] + LACT [cytosol] => H+ [cytosol] + LACT [periplasm]. ijo1366_T_ECOLI_1852_LCTSt3ipp, no gene assigned.
- H2S [cytosol] => h2s [periplasm]. ijo1366_T_ECOLI_1903_H2St1pp, no gene assigned.
- h2s [extracellular space] <=> h2s [periplasm]. ijo1366_T_ECOLI_1904_H2Stex, no gene assigned.
- mmet [extracellular space] <=> mmet [periplasm]. ijo1366_T_ECOLI_1957_MMETtex, no gene assigned.
- H+ [periplasm] + mmet [periplasm] => H+ [cytosol] + mmet [cytosol]. ijo1366_T_ECOLI_1860_MMETt2pp, no gene assigned.
- manglyc [extracellular space] <=> manglyc [periplasm]. ijo1366_T_ECOLI_1947_MANGLYCtex, no gene assigned.
- Phosphoenolpyruvate [cytosol] + manglyc [periplasm] => Pyruvate [cytosol] + 2(alpha-D-Mannosyl-6-phosphate)-D-glycerate [cytosol]. ijo1366_T_ECOLI_1948_MANGLYCptspp, no gene assigned.
- fuc-L [extracellular space] <=> fuc-L [periplasm]. ijo1366_T_ECOLI_1761_FUCtex, no gene assigned.
- H+ [periplasm] + fuc-L [periplasm] <=> H+ [cytosol] + fuc-L [cytosol]. ijo1366_T_ECOLI_1762_FUCtpp, no gene assigned.
- glcn [extracellular space] <=> glcn [periplasm]. ijo1366_T_ECOLI_1800_GLCNtex, no gene assigned.
- H+ [periplasm] + glcn [periplasm] <=> H+ [cytosol] + glcn [cytosol]. ijo1366_T_ECOLI_1801_GLCNt2rpp, no gene assigned.
- sucr [extracellular space] <=> sucr [periplasm]. ijo1366_T_ECOLI_2033_SUCRtex, no gene assigned.
- Phosphoenolpyruvate [cytosol] + sucr [periplasm] => Pyruvate [cytosol] + suc6p [cytosol]. ijo1366_T_ECOLI_2002_SUCptspp, no gene assigned.
- H2O [cytosol] + ATP [cytosol] + crn [periplasm] => ADP [cytosol] + Phosphate [cytosol] + H+ [cytosol] + crn [cytosol]. ijo1366_T_ECOLI_1543_CRNabcpp, no gene assigned.
- H+ [periplasm] + crn [periplasm] <=> H+ [cytosol] + crn [cytosol]. ijo1366_T_ECOLI_1674_CRNt2rpp, no gene assigned.
- pnto-R [extracellular space] <=> pnto-R [periplasm]. ijo1366_T_ECOLI_2007_PNTOtex, no gene assigned.
- pnto-R [periplasm] + na1 [periplasm] => pnto-R [cytosol] + na1 [cytosol]. ijo1366_T_ECOLI_1969_PNTOt4pp, no gene assigned.
- H+ [periplasm] + na1 [cytosol] => H+ [cytosol] + na1 [periplasm]. ijo1366_T_ECOLI_1864_NAt3pp, no gene assigned.
- gly [periplasm] + na1 [periplasm] => Glycine [cytosol] + na1 [cytosol]. ijo1366_T_ECOLI_1813_GLYt4pp, no gene assigned.
- gly [periplasm] + H+ [periplasm] <=> Glycine [cytosol] + H+ [cytosol]. ijo1366_GLYt2pp_copy2, no gene assigned.
- 2 H+ [periplasm] + na1 [cytosol] => 2 H+ [cytosol] + na1 [periplasm]. ijo1366_T_ECOLI_1369_NAt3_2pp, no gene assigned.
- glu-L [periplasm] + na1 [periplasm] => L-Glutamate [cytosol] + na1 [cytosol]. ijo1366_T_ECOLI_1810_GLUt4pp, no gene assigned.
- glu-L [periplasm] + H+ [periplasm] <=> L-Glutamate [cytosol] + H+ [cytosol]. ijo1366_T_ECOLI_1809_GLUt2rpp, no gene assigned.
- glu-L [periplasm] + 4abut [cytosol] <=> L-Glutamate [cytosol] + 4abut [periplasm]. ijo1366_T_ECOLI_1440_GLUABUTt7pp, no gene assigned.
- H+ [periplasm] + 4abut [periplasm] => H+ [cytosol] + 4abut [cytosol]. ijo1366_T_ECOLI_1442_ABUTt2pp, no gene assigned.
- 4abut [extracellular space] <=> 4abut [periplasm]. ijo1366_T_ECOLI_1441_ABUTtex, no gene assigned.
- 3 H+ [periplasm] + 2 na1 [cytosol] => 3 H+ [cytosol] + 2 na1 [periplasm]. ijo1366_T_ECOLI_1375_NAt3_1p5pp, no gene assigned.
- ser-L [periplasm] + na1 [periplasm] => L-Serine [cytosol] + na1 [cytosol]. ijo1366_T_ECOLI_1972_SERt4pp, no gene assigned.
- ser-L [periplasm] + H+ [periplasm] <=> L-Serine [cytosol] + H+ [cytosol]. ijo1366_T_ECOLI_1877_SERt2rpp, no gene assigned.
- Ca2+ [cytosol] + na1 [periplasm] <=> ca2 [periplasm] + na1 [cytosol]. ijo1366_T_ECOLI_1647_CAt6pp, no gene assigned.
- ca2 [extracellular space] <=> ca2 [periplasm]. ijo1366_T_ECOLI_1648_CA2tex, no gene assigned.
- ac [periplasm] + na1 [periplasm] => Acetate [cytosol] + na1 [cytosol]. ijo1366_T_ECOLI_1448_ACt4pp, no gene assigned.
- ac [periplasm] + H+ [periplasm] <=> Acetate [cytosol] + H+ [cytosol]. ijo1366_T_ECOLI_1447_ACt2rpp, no gene assigned.
- glyclt [periplasm] + na1 [periplasm] => glyclt [cytosol] + na1 [cytosol]. ijo1366_T_ECOLI_1827_GLYCLTt4pp, no gene assigned.
- H+ [periplasm] + glyclt [periplasm] <=> H+ [cytosol] + glyclt [cytosol]. ijo1366_T_ECOLI_1826_GLYCLTt2rpp, no gene assigned.
- pro-L [periplasm] + na1 [periplasm] => L-Proline [cytosol] + na1 [cytosol]. ijo1366_T_ECOLI_1971_PROt4pp, no gene assigned.
- H+ [periplasm] + pro-L [periplasm] <=> H+ [cytosol] + L-Proline [cytosol]. ijo1366_T_ECOLI_1871_PROt2rpp, no gene assigned.
- ppa [periplasm] + na1 [periplasm] => ppa [cytosol] + na1 [cytosol]. ijo1366_T_ECOLI_1970_PPAt4pp, no gene assigned.
- thr-L [periplasm] + na1 [periplasm] => L-Threonine [cytosol] + na1 [cytosol]. ijo1366_T_ECOLI_1973_THRt4pp, no gene assigned.
- H+ [periplasm] + L-Threonine [cytosol] => H+ [cytosol] + thr-L [periplasm]. ijo1366_T_ECOLI_1880_THRt2pp, no gene assigned.
- H2O [cytosol] + ATP [cytosol] + thr-L [periplasm] => ADP [cytosol] + Phosphate [cytosol] + H+ [cytosol] + L-Threonine [cytosol]. ijo1366_T_ECOLI_1636_THRabcpp, no gene assigned.
- H+ [periplasm] + thr-L [periplasm] <=> H+ [cytosol] + L-Threonine [cytosol]. ijo1366_T_ECOLI_1881_THRt2rpp, no gene assigned.
- thr-L [extracellular space] <=> thr-L [periplasm]. ijo1366_T_ECOLI_2039_THRtex, no gene assigned.
- inost [periplasm] + na1 [periplasm] => inost [cytosol] + na1 [cytosol]. ijo1366_T_ECOLI_1918_INOSTt4pp, no gene assigned.
- L-Alanine [periplasm] + na1 [periplasm] => L-Alanine [cytosol] + na1 [cytosol]. ijo1366_T_ECOLI_1487_ALAt4pp, no gene assigned.
- L-Alanine [periplasm] + H+ [periplasm] <=> L-Alanine [cytosol] + H+ [cytosol]. ijo1366_ALAt2pp_copy2, no gene assigned.
- glcur1p [extracellular space] <=> glcur1p [periplasm]. ijo1366_T_ECOLI_1806_GLCUR1Ptex, no gene assigned.
- galt [extracellular space] <=> galt [periplasm]. ijo1366_T_ECOLI_1785_GALTtex, no gene assigned.
- Phosphoenolpyruvate [cytosol] + galt [periplasm] => Pyruvate [cytosol] + galt1p [cytosol]. ijo1366_T_ECOLI_1786_GALTptspp, no gene assigned.
- g3ps [extracellular space] <=> g3ps [periplasm]. ijo1366_T_ECOLI_1772_G3PStex, no gene assigned.
- H2O [cytosol] + ATP [cytosol] + g3ps [periplasm] => ADP [cytosol] + Phosphate [cytosol] + H+ [cytosol] + g3ps [cytosol]. ijo1366_T_ECOLI_1563_G3PSabcpp, no gene assigned.
- 4hba [cytosol] => 4hba [extracellular space]. T_ECOLI_254_DM_4HBA, no gene assigned.
- H2O [cytosol] + ATP [cytosol] + Phosphatidylglycerol (dihexadec-9-enoyl, n-C16:1) [cytosol] => ADP [cytosol] + Phosphate [cytosol] + H+ [cytosol] + pg161 [periplasm]. ijo1366_T_ECOLI_1615_PG161abcpp, no gene assigned.
- acgam1p [extracellular space] <=> acgam1p [periplasm]. ijo1366_T_ECOLI_1457_ACGAM1Ptex, no gene assigned.
- zn2 [extracellular space] <=> Zn2+ [periplasm]. ijo1366_T_ECOLI_2074_Zn2tex, no gene assigned.
- H2O [cytosol] + ATP [cytosol] + Zn2+ [periplasm] => ADP [cytosol] + Phosphate [cytosol] + Zn2+ [cytosol] + H+ [cytosol]. ijo1366_T_ECOLI_1642_ZNabcpp, no gene assigned.
- Zn2+ [cytosol] + H+ [periplasm] => Zn2+ [periplasm] + H+ [cytosol]. ijo1366_T_ECOLI_1896_ZN2t3pp, no gene assigned.
- Zn2+ [periplasm] => Zn2+ [cytosol]. ijo1366_T_ECOLI_2075_ZN2tpp, no gene assigned.
- H2O [cytosol] + ATP [cytosol] + Zn2+ [cytosol] => ADP [cytosol] + Phosphate [cytosol] + Zn2+ [periplasm] + H+ [cytosol]. ijo1366_T_ECOLI_1641_ZN2abcpp, no gene assigned.
- etha [extracellular space] <=> etha [periplasm]. ijo1366_T_ECOLI_1723_ETHAtex, no gene assigned.
- H+ [periplasm] + etha [periplasm] => H+ [cytosol] + etha [cytosol]. ijo1366_T_ECOLI_1724_ETHAt2pp, no gene assigned.
- H2O [cytosol] + ATP [cytosol] + 1,2-ditetradecanoyl-sn-glycerol 3-phosphate [cytosol] => ADP [cytosol] + Phosphate [cytosol] + H+ [cytosol] + pa140 [periplasm]. ijo1366_T_ECOLI_1598_PA140abcpp, no gene assigned.
- 2agpg160 [periplasm] => 2-Acyl-sn-glycero-3-phosphoglycerol (n-C16:0) [cytosol]. ijo1366_T_ECOLI_1414_2AGPG160tipp, no gene assigned.
- acgam [extracellular space] <=> acgam [periplasm]. ijo1366_T_ECOLI_1455_ACGAtex, no gene assigned.
- Phosphoenolpyruvate [cytosol] + acgam [periplasm] => Pyruvate [cytosol] + acgam6p [cytosol]. ijo1366_T_ECOLI_1456_ACGAptspp, no gene assigned.
- ethso3 [extracellular space] <=> ethso3 [periplasm]. ijo1366_T_ECOLI_1725_ETHSO3tex, no gene assigned.
- H2O [cytosol] + ATP [cytosol] + ethso3 [periplasm] => ADP [cytosol] + Phosphate [cytosol] + H+ [cytosol] + Ethanesulfonate [cytosol]. ijo1366_T_ECOLI_1550_ETHSO3abcpp, no gene assigned.
- for [extracellular space] <=> for [periplasm]. ijo1366_T_ECOLI_1750_FORtex, no gene assigned.
- for [periplasm] + 2 H+ [cytosol] + Q [cytosol] => CO2 [cytosol] + H+ [periplasm] + QH2 [cytosol]. ECOLI_1752_FDH4pp_nottransport, no gene assigned.
- Nitrate [periplasm] + QH2 [cytosol] => H2O [periplasm] + Nitrite [periplasm] + Q [cytosol]. ijo1366_ECOLI_1987_NO3R1bpp_nottransport, no gene assigned.
- 2 H+ [periplasm] + Nitrite [periplasm] + 3 Menaquinol [cytosol] => 2 H2O [periplasm] + 3 mql7 [cytosol] + nh4 [periplasm]. ijo1366_T_ECOLI_1366_NTRIR4pp, no gene assigned.
- 2 H+ [cytosol] + H2 [cytosol] + mql7 [cytosol] => 2 H+ [periplasm] + Menaquinol [cytosol]. ijo1366_T_ECOLI_1360_HYD2pp, no gene assigned.
- Menaquinol [cytosol] + DMSO [periplasm] => H2O [periplasm] + Methyl sulfide [periplasm] + mql7 [cytosol]. ijo1366_ECOLI_1709_DMSOR1pp_nottransport, no gene assigned.
- dms [extracellular space] <=> Methyl sulfide [periplasm]. ijo1366_T_ECOLI_1707_DMStex, no gene assigned.
- NADH [cytosol] + 4 H+ [cytosol] + mql7 [cytosol] => NAD [cytosol] + 3 H+ [periplasm] + Menaquinol [cytosol]. ijo1366_T_ECOLI_1379_NADH17pp, no gene assigned.
- Nitrate [periplasm] + Menaquinol [cytosol] => H2O [periplasm] + Nitrite [periplasm] + mql7 [cytosol]. ijo1366_ECOLI_1963_NO3R2bpp_nottransport, no gene assigned.
- H+ [periplasm] + Nitrite [periplasm] <=> H+ [cytosol] + no2 [cytosol]. ijo1366_T_ECOLI_1866_NO2t2rpp, no gene assigned.
- no2 [cytosol] + Nitrate [periplasm] => Nitrite [periplasm] + no3 [cytosol]. ijo1366_T_ECOLI_1984_NO3t7pp, no gene assigned.
- 2 H+ [periplasm] + Nitrite [periplasm] + 3 QH2 [cytosol] => 2 H2O [periplasm] + 3 Q [cytosol] + nh4 [periplasm]. ijo1366_T_ECOLI_1371_NTRIR3pp, no gene assigned.
- H2O [periplasm] + glc-D [periplasm] + Q [cytosol] => H+ [periplasm] + glcn [periplasm] + QH2 [cytosol]. ijo1366_ECOLI_1798_GLCDpp_nottransport, no gene assigned.
- 0.5 O2 [cytosol] + 4 H+ [cytosol] + QH2 [cytosol] => H2O [cytosol] + 4 H+ [periplasm] + Q [cytosol]. ijo1366_T_ECOLI_1378_CYTBO3_4pp, no gene assigned.
- NADH [cytosol] + 4 H+ [cytosol] + Q [cytosol] => NAD [cytosol] + 3 H+ [periplasm] + QH2 [cytosol]. ijo1366_T_ECOLI_1380_NADH16pp, no gene assigned.
- 2 H+ [cytosol] + no3 [cytosol] + QH2 [cytosol] => H2O [cytosol] + 2 H+ [periplasm] + no2 [cytosol] + Q [cytosol]. ijo1366_T_ECOLI_1365_NO3R1pp, no gene assigned.
- 2 H+ [cytosol] + H2 [cytosol] + Q [cytosol] => 2 H+ [periplasm] + QH2 [cytosol]. ijo1366_T_ECOLI_1361_HYD1pp, no gene assigned.
- 0.5 O2 [cytosol] + 2 H+ [cytosol] + QH2 [cytosol] => H2O [cytosol] + 2 H+ [periplasm] + Q [cytosol]. ijo1366_T_ECOLI_1359_CYTBDpp, no gene assigned.
- for [periplasm] + 2 H+ [cytosol] + Q [cytosol] => co2 [periplasm] + H+ [periplasm] + QH2 [cytosol]. Formate dehydrogenase (quinone-8) (periplasm), no gene assigned.
- no2 [extracellular space] <=> Nitrite [periplasm]. ijo1366_T_ECOLI_1985_NO2tex, no gene assigned.
- 2 H+ [cytosol] + no3 [cytosol] + Menaquinol [cytosol] => H2O [cytosol] + 2 H+ [periplasm] + no2 [cytosol] + mql7 [cytosol]. ijo1366_T_ECOLI_1364_NO3R2pp, no gene assigned.
- for [periplasm] + 2 H+ [cytosol] + mql7 [cytosol] => CO2 [cytosol] + H+ [periplasm] + Menaquinol [cytosol]. ECOLI_1751_FDH5pp_nottransport, no gene assigned.
- 0.5 O2 [cytosol] + 2 H+ [cytosol] + Menaquinol [cytosol] => H2O [cytosol] + 2 H+ [periplasm] + mql7 [cytosol]. ijo1366_T_ECOLI_1363_CYTBD2pp, no gene assigned.
- for [periplasm] + 2 H+ [cytosol] + mql7 [cytosol] => co2 [periplasm] + H+ [periplasm] + Menaquinol [cytosol]. Formate Dehydrogenase (menaquinone-8) (periplasm), no gene assigned.
- H+ [periplasm] + tmao [periplasm] + Menaquinol [cytosol] => H2O [periplasm] + tma [periplasm] + mql7 [cytosol]. ijo1366_ECOLI_1863_TMAOR1pp_nottransport, no gene assigned.
- tma [extracellular space] <=> tma [periplasm]. ijo1366_T_ECOLI_2043_TMAtex, no gene assigned.
- for [periplasm] + H+ [periplasm] => for [cytosol] + H+ [cytosol]. ijo1366_T_ECOLI_1753_FORt2pp, no gene assigned.
- for [cytosol] => for [periplasm]. ijo1366_T_ECOLI_1749_FORtppi, no gene assigned.
- glyc3p [extracellular space] <=> glyc3p [periplasm]. ijo1366_T_ECOLI_1823_GLYC3Ptex, no gene assigned.
- H2O [cytosol] + ATP [cytosol] + glyc3p [periplasm] => ADP [cytosol] + Phosphate [cytosol] + H+ [cytosol] + Glycerol-3-phosphate [cytosol]. ijo1366_T_ECOLI_1569_GLYC3Pabcpp, no gene assigned.
- Phosphate [cytosol] + glyc3p [periplasm] => Phosphate [periplasm] + Glycerol-3-phosphate [cytosol]. ijo1366_T_ECOLI_1824_GLYC3Pt6pp, no gene assigned.
- nh4 [extracellular space] <=> nh4 [periplasm]. ijo1366_T_ECOLI_1976_NH4tex, no gene assigned.
- fald [extracellular space] <=> fald [periplasm]. ijo1366_T_ECOLI_1730_FALDtex, no gene assigned.
- fald [periplasm] <=> Formaldehyde [cytosol]. ijo1366_T_ECOLI_1731_FALDtpp, no gene assigned.
- pser-L [extracellular space] <=> pser-L [periplasm]. ijo1366_T_ECOLI_2016_PSERtex, no gene assigned.
- mal-L [extracellular space] <=> mal-L [periplasm]. ijo1366_T_ECOLI_1936_MALtex, no gene assigned.
- 3 H+ [periplasm] + mal-L [periplasm] => 3 H+ [cytosol] + L-Malate [cytosol]. ijo1366_T_ECOLI_1376_MALt2_3pp, no gene assigned.
- H+ [periplasm] + L-Malate [cytosol] => H+ [cytosol] + mal-L [periplasm]. L-malate transport out via proton antiport (periplasm), no gene assigned.
- 2 H+ [periplasm] + mal-L [periplasm] => 2 H+ [cytosol] + L-Malate [cytosol]. ijo1366_T_ECOLI_1368_MALt2_2pp, no gene assigned.
- H+ [periplasm] + cbl1 [extracellular space] => H+ [cytosol] + cbl1 [periplasm]. ijo1366_T_ECOLI_1650_CBL1tonex, no gene assigned.
- H2O [cytosol] + ATP [cytosol] + cbl1 [periplasm] => ADP [cytosol] + Phosphate [cytosol] + H+ [cytosol] + cbl1 [cytosol]. ijo1366_T_ECOLI_1525_CBL1abcpp, no gene assigned.
- cys-L [extracellular space] <=> cys-L [periplasm]. ijo1366_T_ECOLI_1687_CYStex, no gene assigned.
- H2O [cytosol] + ATP [cytosol] + cys-L [periplasm] => ADP [cytosol] + Phosphate [cytosol] + H+ [cytosol] + L-Cysteine [cytosol]. ijo1366_T_ECOLI_1549_CYSabcpp, no gene assigned.
- H2O [cytosol] + ATP [cytosol] + L-Cysteine [cytosol] => ADP [cytosol] + Phosphate [cytosol] + H+ [cytosol] + cys-L [periplasm]. ijo1366_T_ECOLI_1548_CYSabc2pp, no gene assigned.
- L-Cysteine [cytosol] => cys-L [periplasm]. ijo1366_T_ECOLI_1686_CYStpp, no gene assigned.
- H+ [periplasm] + fe3hox-un [cytosol] => H+ [cytosol] + fe3hox-un [periplasm]. T_ECOLI_1739_FE3HOXUtex, no gene assigned.
- H+ [periplasm] + fe3hox-un [periplasm] => H+ [cytosol] + fe3hox-un [extracellular space]. T_ECOLI_1740_FE3HOXUtpp, no gene assigned.
- H+ [periplasm] + fe3hox-un [periplasm] => H+ [cytosol] + fe3hox-un [extracellular space]. Fe(III)hydroxamate unloaded secretion (extracellular), no gene assigned.
- galct-D [extracellular space] <=> galct-D [periplasm]. ijo1366_T_ECOLI_1779_GALCTtex, no gene assigned.
- H+ [periplasm] + galct-D [periplasm] <=> H+ [cytosol] + galct-D [cytosol]. ijo1366_T_ECOLI_1780_GALCTt2rpp, no gene assigned.
- cys-D [extracellular space] <=> D-Cysteine [periplasm]. ijo1366_T_ECOLI_1685_CYSDtex, no gene assigned.
- H2O [cytosol] + ATP [cytosol] + D-Cysteine [periplasm] => ADP [cytosol] + Phosphate [cytosol] + H+ [cytosol] + D-Cysteine [cytosol]. ijo1366_T_ECOLI_1547_CYSDabcpp, no gene assigned.
- gmp [extracellular space] <=> gmp [periplasm]. ijo1366_T_ECOLI_1828_GMPtex, no gene assigned.
- gal-bD [extracellular space] <=> gal-bD [periplasm]. ijo1366_T_ECOLI_1775_GALBDtex, no gene assigned.
- H2O [cytosol] + ATP [cytosol] + Phosphatidylethanolamine (didodecanoyl, n-C12:0) [cytosol] => ADP [cytosol] + Phosphate [cytosol] + H+ [cytosol] + pe120 [periplasm]. ijo1366_T_ECOLI_1604_PE120abcpp, no gene assigned.
- co2 [periplasm] <=> CO2 [cytosol]. ijo1366_T_ECOLI_1662_CO2tpp, no gene assigned.
- xmp [extracellular space] <=> xmp [periplasm]. ijo1366_T_ECOLI_2070_XMPtex, no gene assigned.
- 12dgr181 [periplasm] => 1,2-Diacyl-sn-glycerol (dioctadec-11-enoyl, n-C18:1) [cytosol]. ijo1366_T_ECOLI_1387_12DGR181tipp, no gene assigned.
- 2hdec9eg3p [periplasm] => 2-hexadec-9-enoyl-sn-glycerol 3-phosphate [cytosol]. ijo1366_T_ECOLI_1425_2AGPA161tipp, no gene assigned.
- Pyruvate [extracellular space] <=> pyr [periplasm]. ijo1366_T_ECOLI_2018_PYRtex, no gene assigned.
- trp-L [extracellular space] <=> trp-L [periplasm]. ijo1366_T_ECOLI_2046_TRPtex, no gene assigned.
- trp-L [periplasm] + H+ [periplasm] <=> L-Tryptophan [cytosol] + H+ [cytosol]. ijo1366_T_ECOLI_1885_TRPt2rpp, no gene assigned.
- psclys [extracellular space] <=> psclys [periplasm]. ijo1366_T_ECOLI_2015_PSCLYStex, no gene assigned.
- H+ [periplasm] + psclys [periplasm] => H+ [cytosol] + Psicoselysine [cytosol]. ijo1366_T_ECOLI_1872_PSCLYSt2pp, no gene assigned.
- 2agpg141 [periplasm] => 2-Acyl-sn-glycero-3-phosphoglycerol (n-C14:1) [cytosol]. ijo1366_T_ECOLI_1413_2AGPG141tipp, no gene assigned.
- H+ [periplasm] + anhgm3p [periplasm] => H+ [cytosol] + N-Acetyl-D-glucosamine(anhydrous)N-Acetylmuramyl-tripeptide [cytosol]. ijo1366_ECOLI_1497_AGM3Pt2pp_nottransport, no gene assigned.
- 12ppd-S [extracellular space] <=> 12ppd-S [periplasm]. ijo1366_T_ECOLI_1390_12PPDStex, no gene assigned.
- 12ppd-S [periplasm] <=> 12ppd-S [cytosol]. ijo1366_T_ECOLI_1391_12PPDStpp, no gene assigned.
- ser-D [extracellular space] <=> ser-D [periplasm]. ijo1366_T_ECOLI_2023_DSERtex, no gene assigned.
- H+ [periplasm] + ser-D [periplasm] => H+ [cytosol] + ser-D [cytosol]. ijo1366_T_ECOLI_1876_DSERt2pp, no gene assigned.
- H2O [cytosol] + ATP [cytosol] + Phosphatidylglycerophosphate (dihexadec-9-enoyl, n-C16:1) [cytosol] => ADP [cytosol] + Phosphate [cytosol] + H+ [cytosol] + pgp161 [periplasm]. ijo1366_T_ECOLI_1622_PGP161abcpp, no gene assigned.
- gal [extracellular space] <=> gal [periplasm]. ijo1366_T_ECOLI_1776_GALtex, no gene assigned.
- H2O [cytosol] + ATP [cytosol] + gal [periplasm] => ADP [cytosol] + Phosphate [cytosol] + H+ [cytosol] + gal [cytosol]. ijo1366_T_ECOLI_1564_GALabcpp, no gene assigned.
- H+ [periplasm] + gal [periplasm] => H+ [cytosol] + gal [cytosol]. ijo1366_T_ECOLI_1777_GALt2pp, no gene assigned.
- 3'-CMP [extracellular space] <=> 3cmp [periplasm]. ijo1366_T_ECOLI_1433_3CMPtex, no gene assigned.
- chol [extracellular space] <=> chol [periplasm]. ijo1366_T_ECOLI_1655_CHLtex, no gene assigned.
- H2O [cytosol] + ATP [cytosol] + chol [periplasm] => ADP [cytosol] + Phosphate [cytosol] + H+ [cytosol] + chol [cytosol]. ijo1366_T_ECOLI_1528_CHLabcpp, no gene assigned.
- H+ [periplasm] + chol [periplasm] => H+ [cytosol] + chol [cytosol]. ijo1366_T_ECOLI_1656_CHLt2pp, no gene assigned.
- LalaDgluMdapDala [extracellular space] <=> LalaDgluMdapDala [periplasm]. ijo1366_T_ECOLI_1927_4PEPTtex, no gene assigned.
- H2O [cytosol] + ATP [cytosol] + LalaDgluMdapDala [periplasm] => ADP [cytosol] + Phosphate [cytosol] + H+ [cytosol] + L-alanine-D-glutamate-meso-2,6-diaminoheptanedioate-D-alanine [cytosol]. ijo1366_ECOLI_1928_4PEPTabcpp_nottransport, no gene assigned.
- acgal [extracellular space] <=> acgal [periplasm]. ijo1366_T_ECOLI_1453_ACGALtex, no gene assigned.
- ni2 [extracellular space] <=> ni2 [periplasm]. ijo1366_T_ECOLI_1978_NI2tex, no gene assigned.
- H2O [cytosol] + ATP [cytosol] + ni2 [periplasm] => ADP [cytosol] + Phosphate [cytosol] + H+ [cytosol] + ni2 [cytosol]. ijo1366_T_ECOLI_1595_NI2uabcpp, no gene assigned.
- H2O [cytosol] + ATP [cytosol] + ni2 [cytosol] => ADP [cytosol] + Phosphate [cytosol] + H+ [cytosol] + ni2 [periplasm]. ijo1366_T_ECOLI_1594_NI2abcpp, no gene assigned.
- ni2 [periplasm] => ni2 [cytosol]. ijo1366_T_ECOLI_1979_NI2tpp, no gene assigned.
- H+ [periplasm] + ni2 [cytosol] => H+ [cytosol] + ni2 [periplasm]. ijo1366_T_ECOLI_1865_NI2t3pp, no gene assigned.
- etoh [extracellular space] <=> etoh [periplasm]. ijo1366_T_ECOLI_1726_ETOHtex, no gene assigned.
- H+ [periplasm] + etoh [periplasm] <=> H+ [cytosol] + etoh [cytosol]. T_ECOLI_1727_ETOHt2rpp, no gene assigned.
- etoh [periplasm] <=> etoh [cytosol]. Ethanol reversible transport via diffusion (periplasm), no gene assigned.
- 23cgmp [extracellular space] <=> 23cgmp [periplasm]. ijo1366_T_ECOLI_1398_23CGMPtex, no gene assigned.
- H2O [cytosol] + ATP [cytosol] + 1,2-didodecanoyl-sn-glycerol 3-phosphate [cytosol] => ADP [cytosol] + Phosphate [cytosol] + H+ [cytosol] + pa120 [periplasm]. ijo1366_T_ECOLI_1597_PA120abcpp, no gene assigned.
- oxam [cytosol] => oxam [extracellular space]. T_ECOLI_1115_DM_OXAM, no gene assigned.
- H2O [cytosol] + ATP [cytosol] + Phosphatidylglycerol (ditetradecanoyl, n-C14:0) [cytosol] => ADP [cytosol] + Phosphate [cytosol] + H+ [cytosol] + pg140 [periplasm]. ijo1366_T_ECOLI_1612_PG140abcpp, no gene assigned.
- acmana [extracellular space] <=> acmana [periplasm]. ijo1366_T_ECOLI_1458_ACMANAtex, no gene assigned.
- Phosphoenolpyruvate [cytosol] + acmana [periplasm] => Pyruvate [cytosol] + acmanap [cytosol]. ijo1366_T_ECOLI_1459_ACMANAptspp, no gene assigned.
- 2ddglcn [extracellular space] <=> 2ddglcn [periplasm]. ijo1366_T_ECOLI_1419_DDGLCNtex, no gene assigned.
- H+ [periplasm] + 2ddglcn [periplasm] <=> H+ [cytosol] + 2ddglcn [cytosol]. ijo1366_T_ECOLI_1420_DDGLCNt2rpp, no gene assigned.
- g6p [extracellular space] <=> g6p [periplasm]. ijo1366_T_ECOLI_1773_G6Ptex, no gene assigned.
- 2 Phosphate [cytosol] + g6p [periplasm] => 2 Phosphate [periplasm] + D-glucose-6-phosphate [cytosol]. ijo1366_T_ECOLI_1774_G6Pt6_2pp, no gene assigned.
- H2O [cytosol] + ATP [cytosol] + Phosphatidylglycerol (dioctadec-11-enoyl, n-C18:1) [cytosol] => ADP [cytosol] + Phosphate [cytosol] + H+ [cytosol] + pg181 [periplasm]. ijo1366_T_ECOLI_1617_PG181abcpp, no gene assigned.
- o2 [extracellular space] <=> O2 [periplasm]. ijo1366_T_ECOLI_1990_O2tex, no gene assigned.
- cyan [extracellular space] <=> cyan [periplasm]. ijo1366_T_ECOLI_1682_CYANtex, no gene assigned.
- hxan [extracellular space] <=> hxan [periplasm]. ijo1366_T_ECOLI_1911_HYXNtex, no gene assigned.
- hxan [periplasm] <=> HYXN [cytosol]. ijo1366_T_ECOLI_1912_HYXNtpp, no gene assigned.
- Acetaldehyde [extracellular space] <=> acald [periplasm]. ijo1366_T_ECOLI_1451_ACALDtex, no gene assigned.
- acald [periplasm] <=> Acetaldehyde [cytosol]. ijo1366_T_ECOLI_1452_ACALDtpp, no gene assigned.
- H2O [cytosol] + ATP [cytosol] + Phosphatidylethanolamine (ditetradec-7-enoyl, n-C14:1) [cytosol] => ADP [cytosol] + Phosphate [cytosol] + H+ [cytosol] + pe141 [periplasm]. ijo1366_T_ECOLI_1606_PE141abcpp, no gene assigned.
- cynt [extracellular space] <=> cynt [periplasm]. ijo1366_T_ECOLI_1683_CYNTtex, no gene assigned.
- H+ [periplasm] + cynt [periplasm] => H+ [cytosol] + cynt [cytosol]. ijo1366_T_ECOLI_1684_CYNTt2pp, no gene assigned.
- 3hpppn [extracellular space] <=> 3hpppn [periplasm]. ijo1366_T_ECOLI_1437_HPPPNtex, no gene assigned.
- 3hpppn [periplasm] + H+ [periplasm] <=> 3-(3-hydroxy-phenyl)propionate [cytosol] + H+ [cytosol]. ijo1366_T_ECOLI_1438_HPPPNt2rpp, no gene assigned.
- H+ [periplasm] + hom-L [cytosol] => H+ [cytosol] + hom-L [periplasm]. ijo1366_T_ECOLI_1841_HOMt2pp, no gene assigned.
- hom-L [extracellular space] <=> hom-L [periplasm]. ijo1366_T_ECOLI_1909_HOMtex, no gene assigned.
- frulys [extracellular space] <=> frulys [periplasm]. ijo1366_T_ECOLI_1757_FRULYStex, no gene assigned.
- H+ [periplasm] + frulys [periplasm] => H+ [cytosol] + Fructoselysine [cytosol]. ijo1366_T_ECOLI_1758_FRULYSt2pp, no gene assigned.
- galur [extracellular space] <=> galur [periplasm]. ijo1366_T_ECOLI_1787_GALURtex, no gene assigned.
- H+ [periplasm] + galur [periplasm] <=> H+ [cytosol] + galur [cytosol]. ijo1366_T_ECOLI_1788_GALURt2rpp, no gene assigned.
- gam [extracellular space] <=> gam [periplasm]. ijo1366_T_ECOLI_1789_GAMtex, no gene assigned.
- Phosphoenolpyruvate [cytosol] + gam [periplasm] => Pyruvate [cytosol] + gam6p [cytosol]. ijo1366_T_ECOLI_1790_GAMptspp, no gene assigned.
- Glucuronate [extracellular space] <=> glcur [periplasm]. ijo1366_T_ECOLI_1804_GLCURtex, no gene assigned.
- H+ [periplasm] + glcur [periplasm] <=> H+ [cytosol] + glcur [cytosol]. ijo1366_T_ECOLI_1805_GLCURt2rpp, no gene assigned.
- so3 [extracellular space] <=> so3 [periplasm]. ijo1366_T_ECOLI_2028_SO3tex, no gene assigned.
- his-L [extracellular space] <=> his-L [periplasm]. ijo1366_T_ECOLI_1908_HIStex, no gene assigned.
- H+ [periplasm] + his-L [periplasm] <=> H+ [cytosol] + L-Histidine [cytosol]. ijo1366_T_ECOLI_1840_HISt2rpp, no gene assigned.
- H2O [cytosol] + ATP [cytosol] + his-L [periplasm] => ADP [cytosol] + Phosphate [cytosol] + H+ [cytosol] + L-Histidine [cytosol]. ijo1366_T_ECOLI_1573_HISabcpp, no gene assigned.
- H2O [cytosol] + ATP [cytosol] + Phosphate [periplasm] => ADP [cytosol] + 2 Phosphate [cytosol] + H+ [cytosol]. ijo1366_T_ECOLI_1626_PIuabcpp, no gene assigned.
- cu2 [extracellular space] <=> cu2 [periplasm]. ijo1366_T_ECOLI_1680_CU2tex, no gene assigned.
- cu2 [periplasm] => cu2 [cytosol]. ijo1366_T_ECOLI_1681_CU2tpp, no gene assigned.
- H2O [cytosol] + ATP [cytosol] + cu2 [cytosol] => ADP [cytosol] + Phosphate [cytosol] + H+ [cytosol] + cu2 [periplasm]. ijo1366_T_ECOLI_1546_CU2abcpp, no gene assigned.
- gly [extracellular space] <=> gly [periplasm]. ijo1366_T_ECOLI_1811_GLYtex, no gene assigned.
- gly [periplasm] + H+ [periplasm] => Glycine [cytosol] + H+ [cytosol]. ijo1366_T_ECOLI_1812_GLYt2pp, no gene assigned.
- xtsn [extracellular space] <=> xtsn [periplasm]. ijo1366_T_ECOLI_2071_XTSNtex, no gene assigned.
- H+ [periplasm] + xtsn [periplasm] <=> H+ [cytosol] + xtsn [cytosol]. ijo1366_T_ECOLI_1893_XTSNt2rpp, no gene assigned.
- val-L [extracellular space] <=> L-Valine [periplasm]. ijo1366_T_ECOLI_2067_VALtex, no gene assigned.
- H+ [periplasm] + L-Valine [periplasm] <=> H+ [cytosol] + L-Valine [cytosol]. ijo1366_T_ECOLI_1891_VALt2rpp, no gene assigned.
- H2O [cytosol] + ATP [cytosol] + L-Valine [periplasm] => ADP [cytosol] + Phosphate [cytosol] + H+ [cytosol] + L-Valine [cytosol]. ijo1366_T_ECOLI_1639_VALabcpp, no gene assigned.
- hxa [extracellular space] <=> hxa [periplasm]. ijo1366_T_ECOLI_1910_HXAtex, no gene assigned.
- ATP [cytosol] + CoA [cytosol] + H+ [periplasm] + hxa [periplasm] => PPi [cytosol] + AMP [cytosol] + H+ [cytosol] + hxcoa [cytosol]. ijo1366_ECOLI_1533_FACOAL60t2pp_nottransport, no gene assigned.
- H+ [periplasm] + hxa [periplasm] <=> H+ [cytosol] + hxa [cytosol]. ijo1366_T_ECOLI_1842_HEXt2rpp, no gene assigned.
- 2agpe141 [periplasm] => 2-Acyl-sn-glycero-3-phosphoethanolamine (n-C14:1) [cytosol]. ijo1366_T_ECOLI_1406_2AGPE141tipp, no gene assigned.
- H2O [cytosol] + ATP [cytosol] + Heme [cytosol] => ADP [cytosol] + Phosphate [cytosol] + pheme [periplasm] + H+ [cytosol]. ijo1366_T_ECOLI_1625_PHEMEabcpp, no gene assigned.
- pheme [periplasm] => pheme [extracellular space]. ijo1366_T_ECOLI_2005_PHEMEtiex, no gene assigned.
- 23dappa [extracellular space] <=> 23dappa [periplasm]. ijo1366_T_ECOLI_1400_23DAPPAtex, no gene assigned.
- H+ [periplasm] + 23dappa [periplasm] => H+ [cytosol] + 2,3-Diaminopropionate [cytosol]. ijo1366_T_ECOLI_1401_23DAPPAt2pp, no gene assigned.